One subsystem of Gut microbiome atlas model msp_0886, a genome-scale metabolic model of [Firmicutes] bacterium CAG:449 (metagenomic species pangenome msp_0886): 8 reactions.
The model file names no subsystems; reactions are grouped by the subsystem or pathway that their identifiers have in BiGG, VMH, KEGG or MetaCyc, so a group may be only a fragment of its pathway.

- 2 Pyruvate + H+ → CO2 + ALCTT in the cytosol. 2-Acetolactate pyruvate-lyase (carboxylating) (EC 2.2.1.6, 4.1.3.18), no gene assigned.
- ATP + Pantetheine → ADP + Phosphopantetheine in the cytosol. ATP:pantothenate 4'-phosphotransferase (EC 2.7.1.33, 2.7.1.34), no gene assigned.
- ATP + Phosphopantetheine ⇌ PPi + Dephospho-CoA in the cytosol. ATP:pantetheine-4'-phosphate adenylyltransferase (EC 2.7.7.3), no gene assigned.
- ATP + Dephospho-CoA → ADP + CoA in the cytosol. ATP:dephospho-CoA 3'-phosphotransferase (EC 2.7.1.24), no gene assigned.
- ATP + N-Pantothenoylcysteine ⇌ ADP + (R)-4'-Phosphopantothenoyl-L-cysteine in the cytosol. ATP:pantothenate 4'-phosphotransferase (EC 2.7.1.33), no gene assigned.
- H+ + (R)-4'-Phosphopantothenoyl-L-cysteine → CO2 + Phosphopantetheine in the cytosol. N-[(R)-4'-Phosphopantothenoyl]-L-cysteine carboxy-lyase (EC 4.1.1.36), no gene assigned.
- CoA + apo-ACP → Adenosine 3-5-bisphosphate + ACP in the cytosol. CoA:apo-[acyl-carrier-protein] pantetheinephosphotransferase (EC 2.7.8.7), no gene assigned.
- ATP + PAN → ADP + 4-phosphopantothenate in the cytosol. ATP:pantothenate 4'-phosphotransferase (EC 2.7.1.33), no gene assigned.

Subsystem: Pantothenate and CoA biosynthesis